superpathway of chorismate metabolism in Loigolactobacillus coryniformis subsp. torquens DSM 20004 = KCTC 3535
Subsystem of 1423822.8 (Tjmoutinho/Lactobacillus), a genome-scale metabolic model of Loigolactobacillus coryniformis subsp. torquens DSM 20004 = KCTC 3535. It holds 3 reactions and 1 gene.
The model file names no subsystems; reactions are grouped by the subsystem or pathway that their identifiers have in BiGG, VMH, KEGG or MetaCyc, so a group may be only a fragment of its pathway.

1. GTP 7,8-8,9-dihydrolase, EC 3.5.4.16
   H2O + GTP => Formate + H+ + 7,8-Dihydroneopterin 3'-triphosphate  (cytosol)
   Genes: 1423822_._8_._peg_._2037

2. 1,4-dihydroxy-2-naphthoate octaprenyltransferase, EC 2.5.1.74
   1-4-Dihydroxy-2-naphthoate + Farnesylfarnesylgeraniol => CO2 + PPi + 2-Demethylmenaquinol 8  (cytosol)

3. S-adenosylmethione:2-demthylmenaquinole methyltransferase (menaquinone 8), EC 2.1.1.163
   S-Adenosyl-L-methionine + 2-Demethylmenaquinol 8 => S-Adenosyl-homocysteine + H+ + Menaquinol 8  (cytosol)